Glycerophospholipid metabolism in Enterococcus faecium HM1073
Subsystem of AGORA2 Enterococcus faecium HM1073, a genome-scale metabolic model of Enterococcus faecium HM1073, version 2.01. It holds 112 reactions and 22 genes.

1. 14-methyl-hexa-decanoyl-ACP[acyl-carrier-protein] transferase, EC 2.3.1.180
   14-methyl-hexa-decanoyl-ACP + Coenzyme A ⇌ acyl carrier protein + fa12coa,Anteiso-C17:0 CoA Anteisoheptadecanoyl-CoA  (cytosol)
   Genes: SSI_RS05695 or SSI_RS11015

2. 2-methylbutanoyl-CoA[acyl-carrier-protein] transferase, EC 2.3.1.180
   2-methylbutanoyl-CoA(4-) + acyl carrier protein ⇌ 2-methylbutanoyl-ACP,2-methylbutyryl-ACP + Coenzyme A  (cytosol)
   Genes: SSI_RS11015 or SSI_RS05695

3. 12-methyl-tetra-decanoyl-ACP[acyl-carrier-protein] transferase, EC 2.3.1.180
   12-methyl-tetra-decanoyl-ACP + Coenzyme A ⇌ acyl carrier protein + fa4coa,Anteiso-C15:0 CoA Anteisopentadecanoyl-CoA  (cytosol)
   Genes: SSI_RS05695 or SSI_RS11015

4. 2-methylpropionyl-CoA[acyl-carrier-protein] transferase, EC 2.3.1.180
   acyl carrier protein + isobutyryl-CoA(4-) ⇌ 2-methylpropionyl-ACP,isobutyryl-ACP + Coenzyme A  (cytosol)
   Genes: SSI_RS05695 or SSI_RS11015

5. 14-methyl-pentadecanoyl-ACP[acyl-carrier-protein] transferase, EC 2.3.1.180
   14-methyl-pentadecanoyl-ACP + Coenzyme A ⇌ acyl carrier protein + fa6coa,Iso-C16:0 CoA Isohexadecanoyl-CoA  (cytosol)
   Genes: SSI_RS05695 or SSI_RS11015

6. 15-methyl-hexa-decanoyl-ACP[acyl-carrier-protein] transferase, EC 2.3.1.180
   15-methyl-hexa-decanoyl-ACP + Coenzyme A ⇌ acyl carrier protein + fa11coa, Iso-C17:0 CoA Isoheptadecanoyl-CoA  (cytosol)
   Genes: SSI_RS11015 or SSI_RS05695

7. 13-methyl-tetra-decanoyl-ACP[acyl-carrier-protein] transferase, EC 2.3.1.180
   13-methyl-tetra-decanoyl-ACP + Coenzyme A ⇌ acyl carrier protein + fa3coa,Iso-C15:0 CoA Isopentadecanoyl-CoA  (cytosol)
   Genes: SSI_RS05695 or SSI_RS11015

8. 12-methyl-tridecanoyl-ACP[acyl-carrier-protein] transferase, EC 2.3.1.180
   12-methyl-tridecanoyl-ACP + Coenzyme A ⇌ acyl carrier protein + fa1coa,Iso-C14:0 CoA Isotetradecanoyl-CoA  (cytosol)
   Genes: SSI_RS11015 or SSI_RS05695

9. 3-methylbutanoyl-CoA[acyl-carrier-protein] transferase, EC 2.3.1.180
   acyl carrier protein + Isovaleryl-CoA ⇌ 3-methylbutanoyl-ACP,isovaleryl-ACP + Coenzyme A  (cytosol)
   Genes: SSI_RS05695 or SSI_RS11015

10. hexadecanoyl-ACP[acyl-carrier-protein] transferase, EC 2.3.1.180
   Coenzyme A + Palmitoyl-ACP (n-C16:0ACP) ⇌ acyl carrier protein + Palmitoyl-CoA (n-C16:0CoA)  (cytosol)
   Genes: SSI_RS05695 or SSI_RS11015

11. stearyl-ACP[acyl-carrier-protein] transferase, EC 2.3.1.180
   Coenzyme A + Octadecanoyl-ACP (n-C18:0ACP) ⇌ acyl carrier protein + Stearoyl-CoA (n-C18:0CoA)  (cytosol)
   Genes: SSI_RS05695 or SSI_RS11015

12. tetradecanoyl-ACP[acyl-carrier-protein] transferase, EC 2.3.1.180
   Coenzyme A + Myristoyl-ACP (n-C14:0ACP) ⇌ acyl carrier protein + Tetradecanoyl-CoA (n-C14:0CoA)  (cytosol)
   Genes: SSI_RS05695 or SSI_RS11015

13. myristoyl-1-acylglycerol-3-phosphate O-acyltransferase, EC 2.3.1.51
   1-tetradecanoyl-sn-glycerol 3-phosphate + Tetradecanoyl-CoA (n-C14:0CoA) → Coenzyme A + 1,2-ditetradecanoyl-sn-glycerol 3-phosphate  (cytosol)
   Genes: SSI_RS08130

14. CDP-diacylglycerol synthetase (n-C14:0), EC 2.7.7.41
   CTP + proton + 1,2-ditetradecanoyl-sn-glycerol 3-phosphate → CDP-1,2-ditetradecanoylglycerol + Diphosphate  (cytosol)
   Genes: SSI_RS15265

15. Phosphatidylglycerol synthase (n-C14:0), EC 2.7.8.5
   CDP-1,2-ditetradecanoylglycerol + Glycerol 3-phosphate → CMP + proton + Phosphatidylglycerophosphate (ditetradecanoyl, n-C14:0)  (cytosol)
   Genes: SSI_RS05850 or SSI_RS07270

16. stearoyl-1-acylglycerol-3-phosphate O-acyltransferase, EC 2.3.1.51
   1-octadecanoyl-sn-glycerol 3-phosphate + Stearoyl-CoA (n-C18:0CoA) → Coenzyme A + 1,2-dioctadecanoyl-sn-glycerol 3-phosphate  (cytosol)
   Genes: SSI_RS08130

17. CDP-diacylglycerol synthetase (n-C18:0), EC 2.7.7.41
   CTP + proton + 1,2-dioctadecanoyl-sn-glycerol 3-phosphate → CDP-1,2-dioctadecanoylglycerol + Diphosphate  (cytosol)
   Genes: SSI_RS15265

18. Phosphatidylglycerol synthase (n-C18:0), EC 2.7.8.5
   CDP-1,2-dioctadecanoylglycerol + Glycerol 3-phosphate → CMP + proton + Phosphatidylglycerophosphate (dioctadecanoyl, n-C18:0)  (cytosol)
   Genes: SSI_RS07270 or SSI_RS05850

19. phosphatidylglycerol phosphate phosphatase (n-C18:0), EC 3.1.3.27
   Water + Phosphatidylglycerophosphate (dioctadecanoyl, n-C18:0) → Phosphatidylglycerol (dioctadecanoyl, n-C18:0) + hydrogenphosphate  (cytosol)

20. stearoyl-cardiolipin synthase, EC 2.7.8.-
   2 Phosphatidylglycerol (dioctadecanoyl, n-C18:0) ⇌ cardiolipin (tetraoctadecanoyl, n-C18:0) + Glycerol  (cytosol)
   Genes: SSI_RS16770 or SSI_RS11735

21. myristoyl-cardiolipin synthase, EC 2.7.8.-
   2 Phosphatidylglycerol (ditetradecanoyl, n-C14:0) ⇌ cardiolipin (tetratetradecanoyl, n-C14:0) + Glycerol  (cytosol)
   Genes: SSI_RS11735 or SSI_RS16770

22. palmitoyl-cardiolipin synthase, EC 2.7.8.-
   2 Phosphatidylglycerol (dihexadecanoyl, n-C16:0) ⇌ cardiolipin (tetrahexadecanoyl, n-C16:0) + Glycerol  (cytosol)
   Genes: SSI_RS11735 or SSI_RS16770

23. anteisopentadecanoyl-cardiolipin synthase, EC 2.7.8.-
   2 Phosphatidylglycerol (12-methyl-tetradecanoyl, anteiso-C15) ⇌ cardiolipin (12-methyl-tetradecanoyl, anteiso-C15) + Glycerol  (cytosol)
   Genes: SSI_RS16770 or SSI_RS11735

24. anteisoheptadecanoyl-cardiolipin synthase, EC 2.7.8.-
   2 Phosphatidylglycerol (14-methyl-hexadecanoyl, anteiso-C17) ⇌ cardiolipin (14-methyl-hexadecanoyl, anteiso-C17) + Glycerol  (cytosol)
   Genes: SSI_RS11735 or SSI_RS16770

25. isotetradecanoyl-cardiolipin synthase, EC 2.7.8.-
   2 Phosphatidylglycerol (12-methyltridecanoyl, iso-C14) ⇌ cardiolipin (12-methyl-tridecanoyl, iso-C14) + Glycerol  (cytosol)
   Genes: SSI_RS16770 or SSI_RS11735

26. isopentadecanoyl-cardiolipin synthase, EC 2.7.8.-
   2 Phosphatidylglycerol (13-methyltetradecanoyl, iso-C15) ⇌ cardiolipin (13-methyl-tetradecanoyl, iso-C15) + Glycerol  (cytosol)
   Genes: SSI_RS16770 or SSI_RS11735

27. isohexadecanoyl-cardiolipin synthase, EC 2.7.8.-
   2 Phosphatidylglycerol (14-methylpentadecanoyl, iso-C16) ⇌ cardiolipin (14-methyl-pentadecanoyl, iso-C16) + Glycerol  (cytosol)
   Genes: SSI_RS16770 or SSI_RS11735

28. isoheptadecanoyl-cardiolipin synthase, EC 2.7.8.-
   2 Phosphatidylglycerol (15-methyl-hexadecanoyl, iso-C17) ⇌ cardiolipin (15-methyl-hexadecanoyl, iso-C17) + Glycerol  (cytosol)
   Genes: SSI_RS11735 or SSI_RS16770

29. Glycerol dehydrogenase, EC 1.1.1.6
   Glycerol + Nicotinamide adenine dinucleotide → glycerone + proton + Nicotinamide adenine dinucleotide - reduced  (cytosol)
   Genes: SSI_RS14170 or SSI_RS09345 or SSI_RS14165

30. Glycerol Kinase, EC 2.7.1.30
   ATP + Glycerol → ADP + Glycerol 3-phosphate + proton  (cytosol)
   Genes: SSI_RS05830

31. glycerol-3-phosphate acyltransferase (C12:0), EC 2.3.1.15
   Dodecanoyl-ACP (n-C12:0ACP) + Glycerol 3-phosphate → 1-acyl-sn-glycerol 3-phosphate(2-) + acyl carrier protein  (cytosol)
   Genes: SSI_RS12085 and SSI_RS04485

32. 1-tetradecanoyl-sn-glycerol 3-phosphate O-acyltransferase (n-C12:0), EC 2.3.1.51
   1-acyl-sn-glycerol 3-phosphate(2-) + Dodecanoyl-ACP (n-C12:0ACP) → acyl carrier protein + 1,2-didodecanoyl-sn-glycerol 3-phosphate  (cytosol)
   Genes: SSI_RS08130

33. CDP-diacylglycerol synthetase (n-C12:0), EC 2.7.7.41
   CTP + proton + 1,2-didodecanoyl-sn-glycerol 3-phosphate → CDP-1,2-didodecanoylglycerol + Diphosphate  (cytosol)
   Genes: SSI_RS15265

34. Phosphatidylglycerol synthase (n-C12:0), EC 2.7.8.5
   CDP-1,2-didodecanoylglycerol + Glycerol 3-phosphate → CMP + proton + Phosphatidylglycerophosphate (didodecanoyl, n-C12:0)  (cytosol)
   Genes: SSI_RS05850 or SSI_RS07270

35. glycerol-3-phosphate acyltransferase (C14:0), EC 2.3.1.15
   Glycerol 3-phosphate + Myristoyl-ACP (n-C14:0ACP) → 1-tetradecanoyl-sn-glycerol 3-phosphate + acyl carrier protein  (cytosol)
   Genes: SSI_RS04485 and SSI_RS12085

36. 1-tetradecanoyl-sn-glycerol 3-phosphate O-acyltransferase (n-C14:0), EC 2.3.1.51
   1-tetradecanoyl-sn-glycerol 3-phosphate + Myristoyl-ACP (n-C14:0ACP) → acyl carrier protein + 1,2-ditetradecanoyl-sn-glycerol 3-phosphate  (cytosol)
   Genes: SSI_RS08130

37. glycerol-3-phosphate acyltransferase (C14:1), EC 2.3.1.15
   Glycerol 3-phosphate + cis-tetradec-7-enoyl-[acyl-carrier protein] (n-C14:1) → 1-tetradec-7-enoyl-sn-glycerol 3-phosphate + acyl carrier protein  (cytosol)
   Genes: SSI_RS12085 and SSI_RS04485

38. 1-tetradec-7-enoyl-sn-glycerol 3-phosphate O-acyltransferase (n-C14:1), EC 2.3.1.51
   1-tetradec-7-enoyl-sn-glycerol 3-phosphate + cis-tetradec-7-enoyl-[acyl-carrier protein] (n-C14:1) → acyl carrier protein + 1,2-ditetradec-7-enoyl-sn-glycerol 3-phosphate  (cytosol)
   Genes: SSI_RS08130

39. CDP-diacylglycerol synthetase (n-C14:1), EC 2.7.7.41
   CTP + proton + 1,2-ditetradec-7-enoyl-sn-glycerol 3-phosphate → CDP-1,2-ditetradec-7-enoylglycerol + Diphosphate  (cytosol)
   Genes: SSI_RS15265

40. Phosphatidylglycerol synthase (n-C14:1), EC 2.7.8.5
   CDP-1,2-ditetradec-7-enoylglycerol + Glycerol 3-phosphate → CMP + proton + Phosphatidylglycerophosphate (ditetradec-7-enoyl, n-C14:1)  (cytosol)
   Genes: SSI_RS07270 or SSI_RS05850

41. glycerol-3-phosphate acyltransferase (C16:0), EC 2.3.1.15
   Glycerol 3-phosphate + Palmitoyl-ACP (n-C16:0ACP) → 1-hexadecanoyl-sn-glycerol 3-phosphate + acyl carrier protein  (cytosol)
   Genes: SSI_RS04485 and SSI_RS12085

42. palmitoyl-1-acylglycerol-3-phosphate O-acyltransferase, EC 2.3.1.51
   1-hexadecanoyl-sn-glycerol 3-phosphate + Palmitoyl-CoA (n-C16:0CoA) → Coenzyme A + 1,2-dihexadecanoyl-sn-glycerol 3-phosphate  (cytosol)
   Genes: SSI_RS08130

43. CDP-diacylglycerol synthetase (n-C16:0), EC 2.7.7.41
   CTP + proton + 1,2-dihexadecanoyl-sn-glycerol 3-phosphate → CDP-1,2-dihexadecanoylglycerol + Diphosphate  (cytosol)
   Genes: SSI_RS15265

44. Phosphatidylglycerol synthase (n-C16:0), EC 2.7.8.5
   CDP-1,2-dihexadecanoylglycerol + Glycerol 3-phosphate → CMP + proton + Phosphatidylglycerophosphate (dihexadecanoyl, n-C16:0)  (cytosol)
   Genes: SSI_RS07270 or SSI_RS05850

45. 1-hexadecanoyl-sn-glycerol 3-phosphate O-acyltransferase (n-C16:0), EC 2.3.1.51
   1-hexadecanoyl-sn-glycerol 3-phosphate + Palmitoyl-ACP (n-C16:0ACP) → acyl carrier protein + 1,2-dihexadecanoyl-sn-glycerol 3-phosphate  (cytosol)
   Genes: SSI_RS08130

46. glycerol-3-phosphate acyltransferase (C16:1), EC 2.3.1.15
   Glycerol 3-phosphate + cis-hexadec-9-enoyl-[acyl-carrier protein] (n-C16:1) → 1-hexadec-9-enoyl-sn-glycerol 3-phosphate + acyl carrier protein  (cytosol)
   Genes: SSI_RS12085 and SSI_RS04485

47. 1-hexadec-7-enoyl-sn-glycerol 3-phosphate O-acyltransferase (n-C16:1), EC 2.3.1.51
   1-hexadec-9-enoyl-sn-glycerol 3-phosphate + cis-hexadec-9-enoyl-[acyl-carrier protein] (n-C16:1) → acyl carrier protein + 1,2-dihexadec-9-enoyl-sn-glycerol 3-phosphate  (cytosol)
   Genes: SSI_RS08130

48. CDP-diacylglycerol synthetase (n-C16:1), EC 2.7.7.41
   CTP + proton + 1,2-dihexadec-9-enoyl-sn-glycerol 3-phosphate → CDP-1,2-dihexadec-9-enoylglycerol + Diphosphate  (cytosol)
   Genes: SSI_RS15265

49. Phosphatidylglycerol synthase (n-C16:1), EC 2.7.8.5
   CDP-1,2-dihexadec-9-enoylglycerol + Glycerol 3-phosphate → CMP + proton + Phosphatidylglycerophosphate (dihexadec-9-enoyl, n-C16:1)  (cytosol)
   Genes: SSI_RS05850 or SSI_RS07270

50. glycerol-3-phosphate acyltransferase (C18:0), EC 2.3.1.15
   Glycerol 3-phosphate + Octadecanoyl-ACP (n-C18:0ACP) → 1-octadecanoyl-sn-glycerol 3-phosphate + acyl carrier protein  (cytosol)
   Genes: SSI_RS04485 and SSI_RS12085

51. 1-octadecanoyl-sn-glycerol 3-phosphate O-acyltransferase (n-C18:0), EC 2.3.1.51
   1-octadecanoyl-sn-glycerol 3-phosphate + Octadecanoyl-ACP (n-C18:0ACP) → acyl carrier protein + 1,2-dioctadecanoyl-sn-glycerol 3-phosphate  (cytosol)
   Genes: SSI_RS08130

52. glycerol-3-phosphate acyltransferase (C18:1), EC 2.3.1.15
   Glycerol 3-phosphate + cis-octadec-11-enoyl-[acyl-carrier protein] (n-C18:1) → 1-octadec-11-enoyl-sn-glycerol 3-phosphate + acyl carrier protein  (cytosol)
   Genes: SSI_RS04485 and SSI_RS12085

53. 1-octadec-7-enoyl-sn-glycerol 3-phosphate O-acyltransferase (n-C18:1), EC 2.3.1.51
   1-octadec-11-enoyl-sn-glycerol 3-phosphate + cis-octadec-11-enoyl-[acyl-carrier protein] (n-C18:1) → acyl carrier protein + 1,2-dioctadec-11-enoyl-sn-glycerol 3-phosphate  (cytosol)
   Genes: SSI_RS08130

54. CDP-diacylglycerol synthetase (n-C18:1), EC 2.7.7.41
   CTP + proton + 1,2-dioctadec-11-enoyl-sn-glycerol 3-phosphate → CDP-1,2-dioctadec-11-enoylglycerol + Diphosphate  (cytosol)
   Genes: SSI_RS15265

55. Phosphatidylglycerol synthase (n-C18:1), EC 2.7.8.5
   CDP-1,2-dioctadec-11-enoylglycerol + Glycerol 3-phosphate → CMP + proton + Phosphatidylglycerophosphate (dioctadec-11-enoyl, n-C18:1)  (cytosol)
   Genes: SSI_RS07270 or SSI_RS05850

56. anteisopentadecanoyl-glycerol-3-phosphate O-acyltransferase, EC 2.3.1.15
   fa4coa,Anteiso-C15:0 CoA Anteisopentadecanoyl-CoA + Glycerol 3-phosphate + proton → 1-anteisopentadecanoyl-sn-glycerol 3-phosphate (12-methyl-tetradecanoyl, anteiso-C15) + Coenzyme A  (cytosol)
   Genes: SSI_RS04485 and SSI_RS12085

57. anteisopentadecanoyl-1-acylglycerol-3-phosphate O-acyltransferase, EC 2.3.1.51
   1-anteisopentadecanoyl-sn-glycerol 3-phosphate (12-methyl-tetradecanoyl, anteiso-C15) + fa4coa,Anteiso-C15:0 CoA Anteisopentadecanoyl-CoA → Coenzyme A + proton + 1,2-dianteisopentadecanoyl-sn-glycerol 3-phosphate (12-methyl-tetradecanoyl, anteiso-C15)  (cytosol)
   Genes: SSI_RS08130

58. anteisopentadecanoyl-phosphatidate cytidylyltransferase, EC 2.7.7.41
   CTP + proton + 1,2-dianteisopentadecanoyl-sn-glycerol 3-phosphate (12-methyl-tetradecanoyl, anteiso-C15) → CDP-1,2-dianteisopentadecanoylglycerol (12-methyl-tetradecanoyl, anteiso-C15) + Diphosphate  (cytosol)
   Genes: SSI_RS15265

59. anteisopentadecanoyl-CDPdiacylglycerolsn-glycerol-3-phosphate 3-phosphatidyltransferase, EC 2.7.8.5
   CDP-1,2-dianteisopentadecanoylglycerol (12-methyl-tetradecanoyl, anteiso-C15) + Glycerol 3-phosphate → CMP + proton + Phosphatidylglycerophosphate (12-methyl-tetradecanoyl, anteiso-C15)  (cytosol)
   Genes: SSI_RS07270 or SSI_RS05850

60. anteisoheptadecanoyl-glycerol-3-phosphate O-acyltransferase, EC 2.3.1.15
   fa12coa,Anteiso-C17:0 CoA Anteisoheptadecanoyl-CoA + Glycerol 3-phosphate → 1-anteisoheptadecanoyl-sn-glycerol 3-phosphate (14-methyl-hexadecanoyl, anteiso-C17) + Coenzyme A  (cytosol)
   Genes: SSI_RS12085 and SSI_RS04485

61. anteisoheptadecanoyl-1-acylglycerol-3-phosphate O-acyltransferase, EC 2.3.1.51
   1-anteisoheptadecanoyl-sn-glycerol 3-phosphate (14-methyl-hexadecanoyl, anteiso-C17) + fa12coa,Anteiso-C17:0 CoA Anteisoheptadecanoyl-CoA → Coenzyme A + 1,2-dianteisoheptadecanoyl-sn-glycerol 3-phosphate (14-methyl-hexadecanoyl, anteiso-C17)  (cytosol)
   Genes: SSI_RS08130

62. anteisoheptadecanoyl-phosphatidate cytidylyltransferase, EC 2.7.7.41
   CTP + proton + 1,2-dianteisoheptadecanoyl-sn-glycerol 3-phosphate (14-methyl-hexadecanoyl, anteiso-C17) → CDP-1,2-dianteisoheptadecanoylglycerol (14-methyl-hexadecanoyl, anteiso-C17) + Diphosphate  (cytosol)
   Genes: SSI_RS15265

63. anteisoheptadecanoyl-CDPdiacylglycerolsn-glycerol-3-phosphate 3-phosphatidyltransferase, EC 2.7.8.5
   CDP-1,2-dianteisoheptadecanoylglycerol (14-methyl-hexadecanoyl, anteiso-C17) + Glycerol 3-phosphate → CMP + proton + Phosphatidylglycerophosphate (14-methyl-hexadecanoyl, anteiso-C17)  (cytosol)
   Genes: SSI_RS07270 or SSI_RS05850

64. anteisoheptadecanoyl-Phosphatidylglycerophosphate phosphohydrolase, EC 3.1.3.27
   Water + Phosphatidylglycerophosphate (14-methyl-hexadecanoyl, anteiso-C17) → Phosphatidylglycerol (14-methyl-hexadecanoyl, anteiso-C17) + hydrogenphosphate  (cytosol)

65. anteisoheptadecanoyl-CDPdiacylglycerol-serine O-phosphatidyltransferase, EC 2.7.8.8
   CDP-1,2-dianteisoheptadecanoylglycerol (14-methyl-hexadecanoyl, anteiso-C17) + L-serine → CMP + proton + Phosphatidylserine (14-methyl-hexadecanoyl, anteiso-C17)  (cytosol)

66. anteisoheptadecanoyl-phosphatidylserine decarboxylase, EC 4.1.1.65
   proton + Phosphatidylserine (14-methyl-hexadecanoyl, anteiso-C17) → Carbon dioxide + Phosphatidylethanolamine (14-methyl-hexadecanoyl, anteiso-C17)  (cytosol)

67. anteisoheptadecanoyl-phosphatidic acid phosphatase, EC 3.1.3.4
   Water + 1,2-dianteisoheptadecanoyl-sn-glycerol 3-phosphate (14-methyl-hexadecanoyl, anteiso-C17) → 1,2-Dianteisoheptadecanoyl-sn-glycerol + hydrogenphosphate  (cytosol)

68. anteisoheptadecanoyl-UDP-glucosyltransferase (monoglucosyl)
   1,2-Dianteisoheptadecanoyl-sn-glycerol + UDPglucose ⇌ proton + Monoglucosyl-1,2 dianteisoheptadecanoylglycerol + UDP  (cytosol)

69. anteisoheptadecanoyl-UDP-glucosyltransferase (diglucosyl)
   Monoglucosyl-1,2 dianteisoheptadecanoylglycerol + UDPglucose ⇌ Diglucosyl-1,2 dianteisoheptadecanoylglycerol + proton + UDP  (cytosol)

70. anteisoheptadecanoyl-Diacylglycerol kinase, EC 2.7.1.107
   1,2-Dianteisoheptadecanoyl-sn-glycerol + ATP → ADP + proton + 1,2-dianteisoheptadecanoyl-sn-glycerol 3-phosphate (14-methyl-hexadecanoyl, anteiso-C17)  (cytosol)
   Genes: SSI_RS16550

71. isotetradecanoyl-glycerol-3-phosphate O-acyltransferase, EC 2.3.1.15
   Glycerol 3-phosphate + proton + fa1coa,Iso-C14:0 CoA Isotetradecanoyl-CoA → 1-isotetradecanoyl-sn-glycerol 3-phosphate (12-methyl-tridecanoyl, iso-C14) + Coenzyme A  (cytosol)
   Genes: SSI_RS04485 and SSI_RS12085

72. isotetradecanoyl-1-acylglycerol-3-phosphate O-acyltransferase, EC 2.3.1.51
   1-isotetradecanoyl-sn-glycerol 3-phosphate (12-methyl-tridecanoyl, iso-C14) + fa1coa,Iso-C14:0 CoA Isotetradecanoyl-CoA → Coenzyme A + proton + 1,2-diisotetradecanoyl-sn-glycerol 3-phosphate (12-methyl-tridecanoyl, iso-C14)  (cytosol)
   Genes: SSI_RS08130

73. isotetradecanoyl-phosphatidate cytidylyltransferase, EC 2.7.7.41
   CTP + proton + 1,2-diisotetradecanoyl-sn-glycerol 3-phosphate (12-methyl-tridecanoyl, iso-C14) → CDP-1,2-diisotetradecanoylglycerol (12-methyl-tridecanoyl, iso-C14) + Diphosphate  (cytosol)
   Genes: SSI_RS15265

74. isotetradecanoyl-CDPdiacylglycerolsn-glycerol-3-phosphate 3-phosphatidyltransferase, EC 2.7.8.5
   CDP-1,2-diisotetradecanoylglycerol (12-methyl-tridecanoyl, iso-C14) + Glycerol 3-phosphate → CMP + proton + Phosphatidylglycerophosphate (12-methyltridecanoyl, iso-C14)  (cytosol)
   Genes: SSI_RS07270 or SSI_RS05850

75. isopentadecanoyl-glycerol-3-phosphate O-acyltransferase, EC 2.3.1.15
   Glycerol 3-phosphate + proton + fa3coa,Iso-C15:0 CoA Isopentadecanoyl-CoA → 1-isopentadecanoyl-sn-glycerol 3-phosphate (13-methyl-tetradecanoyl, iso-C15) + Coenzyme A  (cytosol)
   Genes: SSI_RS12085 and SSI_RS04485

76. isopentadecanoyl-1-acylglycerol-3-phosphate O-acyltransferase, EC 2.3.1.51
   1-isopentadecanoyl-sn-glycerol 3-phosphate (13-methyl-tetradecanoyl, iso-C15) + fa3coa,Iso-C15:0 CoA Isopentadecanoyl-CoA → Coenzyme A + proton + 1,2-diisopentadecanoyl-sn-glycerol 3-phosphate (13-methyl-tetradecanoyl, iso-C15)  (cytosol)
   Genes: SSI_RS08130

77. isopentadecanoyl-phosphatidate cytidylyltransferase, EC 2.7.7.41
   CTP + proton + 1,2-diisopentadecanoyl-sn-glycerol 3-phosphate (13-methyl-tetradecanoyl, iso-C15) → CDP-1,2-diisopentadecanoylglycerol (13-methyl-tetradecanoyl, iso-C15) + Diphosphate  (cytosol)
   Genes: SSI_RS15265

78. isopentadecanoyl-CDPdiacylglycerolsn-glycerol-3-phosphate 3-phosphatidyltransferase, EC 2.7.8.5
   CDP-1,2-diisopentadecanoylglycerol (13-methyl-tetradecanoyl, iso-C15) + Glycerol 3-phosphate → CMP + proton + Phosphatidylglycerophosphate (13-methyltetradecanoyl, iso-C15)  (cytosol)
   Genes: SSI_RS05850 or SSI_RS07270

79. isohexadecanoyl-glycerol-3-phosphate O-acyltransferase, EC 2.3.1.15
   Glycerol 3-phosphate + proton + fa6coa,Iso-C16:0 CoA Isohexadecanoyl-CoA → 1-isohexadecanoyl-sn-glycerol 3-phosphate (14-methyl-pentadecanoyl, iso-C16) + Coenzyme A  (cytosol)
   Genes: SSI_RS12085 and SSI_RS04485

80. isohexadecanoyl-1-acylglycerol-3-phosphate O-acyltransferase, EC 2.3.1.51
   1-isohexadecanoyl-sn-glycerol 3-phosphate (14-methyl-pentadecanoyl, iso-C16) + fa6coa,Iso-C16:0 CoA Isohexadecanoyl-CoA → Coenzyme A + proton + 1,2-diisohexadecanoyl-sn-glycerol 3-phosphate (14-methyl-pentadecanoyl, iso-C16)  (cytosol)
   Genes: SSI_RS08130

81. isohexadecanoyl-phosphatidate cytidylyltransferase, EC 2.7.7.41
   CTP + proton + 1,2-diisohexadecanoyl-sn-glycerol 3-phosphate (14-methyl-pentadecanoyl, iso-C16) → CDP-1,2-diisohexadecanoylglycerol (14-methyl-pentadecanoyl, iso-C16) + Diphosphate  (cytosol)
   Genes: SSI_RS15265

82. isohexadecanoyl-CDPdiacylglycerolsn-glycerol-3-phosphate 3-phosphatidyltransferase, EC 2.7.8.5
   CDP-1,2-diisohexadecanoylglycerol (14-methyl-pentadecanoyl, iso-C16) + Glycerol 3-phosphate → CMP + proton + Phosphatidylglycerophosphate (14-methylpentadecanoyl, iso-C16)  (cytosol)
   Genes: SSI_RS05850 or SSI_RS07270

83. isoheptadecanoyl-glycerol-3-phosphate O-acyltransferase, EC 2.3.1.15
   Glycerol 3-phosphate + fa11coa, Iso-C17:0 CoA Isoheptadecanoyl-CoA → 1-isoheptadecanoyl-sn-glycerol 3-phosphate (15-methyl-hexadecanoyl, iso-C17) + Coenzyme A  (cytosol)
   Genes: SSI_RS12085 and SSI_RS04485

84. isoheptadecanoyl-1-acylglycerol-3-phosphate O-acyltransferase, EC 2.3.1.51
   1-isoheptadecanoyl-sn-glycerol 3-phosphate (15-methyl-hexadecanoyl, iso-C17) + fa11coa, Iso-C17:0 CoA Isoheptadecanoyl-CoA → Coenzyme A + 1,2-diisoheptadecanoyl-sn-glycerol 3-phosphate (15-methyl-hexadecanoyl, iso-C17)  (cytosol)
   Genes: SSI_RS08130

85. isoheptadecanoyl-phosphatidate cytidylyltransferase, EC 2.7.7.41
   CTP + proton + 1,2-diisoheptadecanoyl-sn-glycerol 3-phosphate (15-methyl-hexadecanoyl, iso-C17) → CDP-1,2-diisoheptadecanoylglycerol (15-methyl-hexadecanoyl, iso-C17) + Diphosphate  (cytosol)
   Genes: SSI_RS15265

86. isoheptadecanoyl-CDPdiacylglycerolsn-glycerol-3-phosphate 3-phosphatidyltransferase, EC 2.7.8.5
   CDP-1,2-diisoheptadecanoylglycerol (15-methyl-hexadecanoyl, iso-C17) + Glycerol 3-phosphate → CMP + proton + Phosphatidylglycerophosphate (15-methyl-hexadecanoyl, iso-C17)  (cytosol)
   Genes: SSI_RS07270 or SSI_RS05850

87. isoheptadecanoyl-Phosphatidylglycerophosphate phosphohydrolase, EC 3.1.3.27
   Water + Phosphatidylglycerophosphate (15-methyl-hexadecanoyl, iso-C17) → Phosphatidylglycerol (15-methyl-hexadecanoyl, iso-C17) + hydrogenphosphate  (cytosol)

88. isoheptadecanoyl-CDPdiacylglycerol-serine O-phosphatidyltransferase, EC 2.7.8.8
   CDP-1,2-diisoheptadecanoylglycerol (15-methyl-hexadecanoyl, iso-C17) + L-serine → CMP + proton + Phosphatidylserine (15-methyl-hexadecanoyl, iso-C17)  (cytosol)

89. isoheptadecanoyl-phosphatidylserine decarboxylase, EC 4.1.1.65
   proton + Phosphatidylserine (15-methyl-hexadecanoyl, iso-C17) → Carbon dioxide + Phosphatidylethanolamine (15-methyl-hexadecanoyl, iso-C17)  (cytosol)

90. isoheptadecanoyl-phosphatidic acid phosphatase, EC 3.1.3.4
   Water + 1,2-diisoheptadecanoyl-sn-glycerol 3-phosphate (15-methyl-hexadecanoyl, iso-C17) → 1,2-Diisoheptadecanoyl-sn-glycerol + hydrogenphosphate  (cytosol)

91. isoheptadecanoyl-Diacylglycerol kinase, EC 2.7.1.107
   1,2-Diisoheptadecanoyl-sn-glycerol + ATP → ADP + proton + 1,2-diisoheptadecanoyl-sn-glycerol 3-phosphate (15-methyl-hexadecanoyl, iso-C17)  (cytosol)
   Genes: SSI_RS16550

92. glycerol-3-phosphate cytidylyltransferase, EC 2.7.7.39
   CTP + Glycerol 3-phosphate + proton → CDPglycerol + Diphosphate  (cytosol)

93. Glycerol-3-Phosphate Dehydrogenase (NAD), EC 1.1.1.94
   Glycerol 3-phosphate + Nicotinamide adenine dinucleotide ⇌ Dihydroxyacetone phosphate + proton + Nicotinamide adenine dinucleotide - reduced  (cytosol)
   Genes: SSI_RS16695 or SSI_RS09495

94. glycerol-3-phosphate dehydrogenase (NADP), EC 1.1.1.94
   Glycerol 3-phosphate + Nicotinamide adenine dinucleotide phosphate → Dihydroxyacetone phosphate + proton + Nicotinamide adenine dinucleotide phosphate - reduced  (cytosol)
   Genes: SSI_RS09495 or SSI_RS16695

95. glycerol 3 phosphate oxidase, EC 1.1.3.21
   Glycerol 3-phosphate + O2 → Dihydroxyacetone phosphate + Hydrogen peroxide  (cytosol)
   Genes: SSI_RS05835

96. Phosphatidylserine syntase (n-C18:0), EC 2.7.8.8
   CDP-1,2-dioctadecanoylglycerol + L-serine → CMP + proton + phosphatidylserine (dioctadecanoyl, n-C18:0)  (cytosol)

97. Phosphatidylserine decarboxylase (n-C18:0), EC 4.1.1.65
   proton + phosphatidylserine (dioctadecanoyl, n-C18:0) → Carbon dioxide + phosphatidylethanolamine (dioctadecanoyl, n-C18:0)  (cytosol)

98. apolipoprotein N acyl transferase, EC 2.3.1.-
   Acetyl-CoA + Water + 2,3,4,5-Tetrahydrodipicolinate ⇌ N Acetyl L 2 amino 6 oxopimelate + Coenzyme A  (cytosol)
   Genes: 1157486.3.2922.peg

99. diacylglycerol kinase (n-C12:0), EC 2.7.1.107
   1,2-Diacyl-sn-glycerol (didodecanoyl, n-C12:0) + ATP → ADP + proton + 1,2-didodecanoyl-sn-glycerol 3-phosphate  (cytosol)
   Genes: SSI_RS16550

100. diacylglycerol kinase (n-C14:0), EC 2.7.1.107
   1,2-Diacyl-sn-glycerol (ditetradecanoyl, n-C14:0) + ATP → ADP + proton + 1,2-ditetradecanoyl-sn-glycerol 3-phosphate  (cytosol)
   Genes: SSI_RS16550

101. diacylglycerol kinase (n-C14:1), EC 2.7.1.107
   1,2-Diacyl-sn-glycerol (ditetradec-7-enoyl, n-C14:1) + ATP → ADP + proton + 1,2-ditetradec-7-enoyl-sn-glycerol 3-phosphate  (cytosol)
   Genes: SSI_RS16550

102. diacylglycerol kinase (n-C16:0), EC 2.7.1.107
   1,2-Diacyl-sn-glycerol (dihexadecanoyl, n-C16:0) + ATP → ADP + proton + 1,2-dihexadecanoyl-sn-glycerol 3-phosphate  (cytosol)
   Genes: SSI_RS16550

103. diacylglycerol kinase (n-C16:1), EC 2.7.1.107
   1,2-Diacyl-sn-glycerol (dihexadec-9-enoyl, n-C16:1) + ATP → ADP + proton + 1,2-dihexadec-9-enoyl-sn-glycerol 3-phosphate  (cytosol)
   Genes: SSI_RS16550

104. diacylglycerol kinase (n-C18:0), EC 2.7.1.107
   1,2-Diacyl-sn-glycerol (dioctadecanoyl, n-C18:0) + ATP → ADP + proton + 1,2-dioctadecanoyl-sn-glycerol 3-phosphate  (cytosol)
   Genes: SSI_RS16550

105. diacylglycerol kinase (n-C18:1), EC 2.7.1.107
   1,2-Diacyl-sn-glycerol (dioctadec-11-enoyl, n-C18:1) + ATP → ADP + proton + 1,2-dioctadec-11-enoyl-sn-glycerol 3-phosphate  (cytosol)
   Genes: SSI_RS16550

106. Glycerophosphodiester Phosphodiesterase (Glycerophosphocholine), EC 3.1.4.2, 3.1.4.46
   sn-Glycero-3-phosphocholine + Water → Choline + Glycerol 3-phosphate + proton  (cytosol)
   Genes: SSI_RS14265 or SSI_RS15665 or SSI_RS10105

107. Glycerophosphodiester phosphodiesterase (Glycerophosphoethanolamine), EC 3.1.4.46
   sn-Glycero-3-phosphoethanolamine + Water → Ethanolamine + Glycerol 3-phosphate + proton  (cytosol)
   Genes: SSI_RS10105 or SSI_RS14265 or SSI_RS15665

108. Glycerophosphodiester phosphodiesterase (Glycerophosphoglycerol), EC 3.1.4.46
   Glycerophosphoglycerol + Water → Glycerol 3-phosphate + Glycerol + proton  (cytosol)
   Genes: SSI_RS15665 or SSI_RS14265 or SSI_RS10105

109. anteisopentadecanoyl-Diacylglycerol kinase, EC 2.7.1.107
   1,2-Dianteisopentadecanoyl-sn-glycerol + ATP → ADP + proton + 1,2-dianteisopentadecanoyl-sn-glycerol 3-phosphate (12-methyl-tetradecanoyl, anteiso-C15)  (cytosol)
   Genes: SSI_RS16550

110. isohexadecanoyl-Diacylglycerol kinase, EC 2.7.1.107
   1,2-Diisohexadecanoyl-sn-glycerol + ATP → ADP + proton + 1,2-diisohexadecanoyl-sn-glycerol 3-phosphate (14-methyl-pentadecanoyl, iso-C16)  (cytosol)
   Genes: SSI_RS16550

111. isopentadecanoyl-Diacylglycerol kinase, EC 2.7.1.107
   1,2-Diisopentadecanoyl-sn-glycerol + ATP → ADP + proton + 1,2-diisopentadecanoyl-sn-glycerol 3-phosphate (13-methyl-tetradecanoyl, iso-C15)  (cytosol)
   Genes: SSI_RS16550

112. isotetradecanoyl-Diacylglycerol kinase, EC 2.7.1.107
   1,2-Diisotetradecanoyl-sn-glycerol + ATP → ADP + proton + 1,2-diisotetradecanoyl-sn-glycerol 3-phosphate (12-methyl-tridecanoyl, iso-C14)  (cytosol)
   Genes: SSI_RS16550

Genes: SSI_RS11015, SSI_RS05695, SSI_RS08130, 1157486.3.2922.peg, SSI_RS11735, SSI_RS16770, SSI_RS16550, SSI_RS15265, SSI_RS12085, SSI_RS04485, SSI_RS16695, SSI_RS09495, SSI_RS05835, SSI_RS14170, SSI_RS09345, SSI_RS14165, SSI_RS05830, SSI_RS14265, SSI_RS15665, SSI_RS10105, SSI_RS05850, SSI_RS07270